Cardiolipin Biosynthesis CL(13:0/i-18:0/19:0/i-24:0) (SMP0625734)

Organism: Rattus norvegicus
Category: Metabolite Pathway / Metabolic
Propagated by homology from SMP0198441

Description
Cardiolipin (CL) is an important component of the inner mitochondrial membrane where it constitutes about 20% of the total lipid composition. It is essential for the optimal function of numerous enzymes that are involved in mitochondrial energy metabolism (Wikipedia). Cardiolipin biosynthesis occurs mainly in the mitochondria, but there also exists an alternative synthesis route for CDP-diacylglycerol that takes place in the endoplasmic reticulum. This second route may supplement this pathway. All membrane-localized enzymes are coloured dark green in the image. First, dihydroxyacetone phosphate (or glycerone phosphate) from glycolysis is used by the cytosolic enzyme glycerol-3-phosphate dehydrogenase [NAD(+)] to synthesize sn-glycerol 3-phosphate. Second, the mitochondrial outer membrane enzyme glycerol-3-phosphate acyltransferase esterifies an acyl-group to the sn-1 position of sn-glycerol 3-phosphate to form 1-acyl-sn-glycerol 3-phosphate (lysophosphatidic acid or LPA). Third, the enzyme 1-acyl-sn-glycerol-3-phosphate acyltransferase converts LPA into phosphatidic acid (PA or 1,2-diacyl-sn-glycerol 3-phosphate) by esterifying an acyl-group to the sn-2 position of the glycerol backbone. PA is then transferred to the inner mitochondrial membrane to continue cardiolipin synthesis. Fourth, magnesium-dependent phosphatidate cytidylyltransferase catalyzes the conversion of PA into CDP-diacylglycerol. Fifth, CDP-diacylglycerol--glycerol-3-phosphate 3-phosphatidyltransferase synthesizes phosphatidylglycerophosphate (PGP). Sixth, phosphatidylglycerophosphatase and protein-tyrosine phosphatase dephosphorylates PGP to form phosphatidylglycerol (PG). Last, cardiolipin synthase catalyzes the synthesis of cardiolipin by transferring a phosphatidyl group from a second CDP-diacylglycerol to PG. It requires a divalent metal cation cofactor.

References
PMID 15057822, PMID 22673903, PMID 15489334, PMID 15632090